Latilactobacillus_curvatus_ELA204098__testmultiplegenomes.RAST.fbamodel (TheMEMOLab/SalmonMicrobialGenomeAtlas_SMGA): Porphyrin and chlorophyll metabolism
Organism: Latilactobacillus curvatus
15 reactions and 4 genes.
The model file names no subsystems; reactions are grouped by the subsystem or pathway that their identifiers have in BiGG, VMH, KEGG or MetaCyc, so a group may be only a fragment of its pathway.

1. protoheme ferro lyase protoporphyrin forming, EC 4.99.1.1
   Protoporphyrin + Fe2+ <-> Heme + 2 H+  (cytosol_0)
   Genes: Latilactobacillus_curvatus_ELA204098__testmultiplegenomes.RAST.CDS.333 or Latilactobacillus_curvatus_ELA204098__testmultiplegenomes.RAST.CDS.334 or Latilactobacillus_curvatus_ELA204098__testmultiplegenomes.RAST.CDS.332

2. ATP:cob(I)yrinic acid-a,c-diamide Cobeta-adenosyltransferase, EC 2.5.1.17
   ATP + H+ + Cob(I)yrinate diamide -> Triphosphate + Adenosyl cobyrinate diamide  (cytosol_0)
   Genes: Latilactobacillus_curvatus_ELA204098__testmultiplegenomes.RAST.CDS.1352

3. ATP:cobinamide Cobeta-adenosyltransferase, EC 2.5.1.17
   ATP + H+ + Cobinamide -> Triphosphate + Adenosyl cobinamide  (cytosol_0)
   Genes: Latilactobacillus_curvatus_ELA204098__testmultiplegenomes.RAST.CDS.1352

4. Adenosyl cobinamide kinase, EC 2.7.1.156
   ATP + Adenosyl cobinamide -> H+ + ADP + Adenosyl cobinamide phosphate  (cytosol_0)
   Genes: unknown gene

5. Adenosyl cobinamide phosphate guanyltransferase, EC 2.7.7.62
   Adenosyl cobinamide phosphate + GTP -> Adenosylcobinamide-GDP + H+ + PPi  (cytosol_0)
   Genes: unknown gene

6. Adenosylcobalamin 5'-phosphate synthase, EC 2.7.8.26
   Adenosylcobinamide-GDP + alpha-Ribazole -> H+ + GMP + Calomide  (cytosol_0)
   Genes: unknown gene

7. ATP:cob(I)alamin Co-beta-adenosyltransferase, EC 2.5.1.17
   ATP + Cbl -> Calomide + Triphosphate  (cytosol_0)
   Genes: Latilactobacillus_curvatus_ELA204098__testmultiplegenomes.RAST.CDS.1352

8. Nicotinate nucleotide dimethylbenzimidazole phospho D ribosyltransferase, EC 2.4.2.21
   Nicotinate ribonucleotide + Dimethylbenzimidazole -> Niacin + H+ + alpha-Ribazole 5'-phosphate  (cytosol_0)
   Genes: unknown gene

9. alpha-ribazole 5-phosphate phosphatase, EC 3.1.3.73
   alpha-Ribazole 5'-phosphate + H2O -> Phosphate + alpha-Ribazole  (cytosol_0)
   Genes: unknown gene

10. 5 aminolevulinate hydro lyase adding 5 aminolevulinate and cyclizing porphobilinogen forming, EC 4.2.1.24
   2 5-Aminolevulinate -> 2 H2O + Porphobilinogen + H+  (cytosol_0)
   Genes: unknown gene

11. porphobilinogen 4 2 carboxyethyl 3 carboxymethylpyrrol 2 ylmethyltransferase hydrolysing, EC 2.5.1.61, 4.3.1.8
   4 Porphobilinogen + H2O -> 4 NH3 + Hydroxymethylbilane  (cytosol_0)
   Genes: unknown gene

12. Hydroxymethylbilane hydro-lyase(cyclizing), EC 4.2.1.75
   Hydroxymethylbilane -> H2O + UroporphyrinogenIII  (cytosol_0)
   Genes: unknown gene

13. S-Adenosyl-L-methionine:uroporphyrin-III C-methyltransferase, EC 2.1.1.107
   UroporphyrinogenIII + 2 S-Adenosyl-L-methionine -> 2 S-Adenosyl-homocysteine + H+ + Precorrin 2  (cytosol_0)
   Genes: unknown gene

14. S-Adenosyl-L-methionine:uroporphyrin-III C-methyltransferase, EC 1.3.1.76
   Precorrin 2 + NAD -> Sirohydrochlorin + 2 H+ + NADH  (cytosol_0)
   Genes: unknown gene

15. S-Adenosyl-L-methionine:uroporphyrin-III C-methyltransferase, EC 4.99.1.4
   Sirohydrochlorin + Fe2+ -> 2 H+ + Siroheme  (cytosol_0)
   Genes: unknown gene